Citric Acid Cycle in an organism or community that the file does not name
Subsystem of SRR9219910.asm1 (Gibbons-Lab/2021_microbiome_course_data), a genome-scale metabolic model of an organism or community that the file does not name. It holds 19 reactions and 42 genes.
The model file names no subsystems; reactions are grouped by the subsystem or pathway that their identifiers have in BiGG, VMH, KEGG or MetaCyc, so a group may be only a fragment of its pathway.

- CoA + S Succinyldihydrolipoamide -> Dihydrolipoamide + Succinyl-CoA in the cytosol. Oxoglutarate dehydrogenase (dihydrolipoamide S-succinyltransferase) (EC 2.3.1.61), encoded by k141_125_25. MetaNetX MNXR95656.
- ATP + CoA + Succinate <-> ADP + Phosphate + Succinyl-CoA in the cytosol. Succinyl-CoA synthetase (ADP-forming) (EC 6.2.1.5), encoded by k141_125_27 or k141_148_58 or (k141_125_26 and k141_125_27). Rhea 17661, 17662; KEGG R00405; MetaNetX MNXR104635.
- FADH2 + Fumarate -> FAD + Succinate in the cytosol. FRD (EC 1.3.5.1), encoded by (k141_125_22 and k141_125_23) or (k141_209_19 and k141_209_21 and k141_209_22). Rhea 30343, 30344; KEGG R00408; MetaNetX MNXR99636.
- 2-Demethylmenaquinol 8 + Fumarate -> 2-Demethylmenaquinone 8 + Succinate in the cytosol. Fumarate reductase (EC 1.3.99.1), encoded by k141_125_22 or (k141_125_22 and k141_125_23) or (k141_125_20 and k141_125_21 and k141_125_22 and k141_125_23) or (k141_209_19 and k141_209_20 and k141_209_21 and k141_209_22). MetaNetX MNXR99639.
- Fumarate + H2O <-> L-Malate in the cytosol. Fumarase (EC 4.2.1.2), encoded by k141_181_6 or k141_181_7 or k141_195_118 or k141_34_8 or k141_43_56 or (k141_181_7 and k141_43_56). Rhea 12460, 12461; KEGG R01082; MetaNetX MNXR99705.
- L-Malate + NAD+ <-> H+ + NADH + Oxaloacetate in the cytosol. Malate dehydrogenase (EC 1.1.1.299, 1.1.1.37), encoded by k141_172_20 or k141_194_18 or k141_72_29. Rhea 21432, 21433; KEGG R00342; MetaNetX MNXR101439.
- Acetyl-CoA + H2O + Oxaloacetate -> Citrate + CoA + H+ in the cytosol. Citrate synthase (EC 2.3.3.1, 2.3.3.16, 2.3.3.3), encoded by k141_110_28 or k141_125_18. Rhea 16845, 16846; KEGG R00351; MetaNetX MNXR96920.
- Citrate <-> Isocitrate in the cytosol. Aconitate hydratase (EC 4.2.1.3), encoded by k141_198_29 or k141_32_22 or k141_32_64 or k141_32_65. Rhea 10336, 10337; KEGG R01324; MetaNetX MNXR95384.
- Cis-Aconitate + H2O <-> Isocitrate in the cytosol. Aconitase (half-reaction B, Isocitrate hydro-lyase) (EC 4.2.1.3), encoded by k141_198_29 or k141_32_22 or k141_32_65 or k141_47_22. Rhea 22144, 22145; KEGG R01900; MetaNetX MNXR95387.
- Isocitrate + NADP+ <-> 2-Oxoglutarate + CO2 + NADPH in the cytosol. Isocitrate dehydrogenase (NADP) (EC 1.1.1.42), encoded by k141_188_73. Rhea 19629, 19630; KEGG R00267; MetaNetX MNXR100781.
- 2-Oxoglutarate + CoA + NAD+ -> CO2 + NADH + Succinyl-CoA in the cytosol. 2-Oxogluterate dehydrogenase (EC 1.2.1.52, 1.2.4.2, 1.8.1.4, 2.3.1.61), encoded by (k141_125_24 and k141_125_25) or (k141_149_6 and k141_32_24) or (k141_125_24 and k141_125_25 and k141_134_6) or (k141_125_24 and k141_125_25 and k141_32_24). Rhea 27786, 27787; KEGG R08549; MetaNetX MNXR95655.
- 2-Oxoglutarate + CoA + 2 Oxidized ferredoxin -> CO2 + 2 Reduced ferredoxin + H+ + Succinyl-CoA in the cytosol. MNXR84838, encoded by k141_125_24.
- 2-Oxoglutarate + H+ -> CO2 + Succinic semialdehyde in the cytosol. 2 oxoglutarate decarboxylase (EC 4.1.1.71), encoded by k141_110_8 or k141_125_24 or k141_42_87. Rhea 10524, 10525; KEGG R00272; MetaNetX MNXR102243.
- Citrate <-> Cis-Aconitate + H2O in the cytosol. Aconitase (half-reaction A, Citrate hydro-lyase) (EC 4.2.1.3), encoded by k141_198_29 or k141_32_22 or k141_32_65 or k141_47_22. Rhea 10228, 10229; KEGG R01325; MetaNetX MNXR95386.
- Citrate -> Acetate + Oxaloacetate in the cytosol. Citrate lyase (EC 4.1.3.6), encoded by (k141_160_35 and k141_160_36) or (k141_160_35 and k141_160_36 and k141_160_37) or (k141_160_34 and k141_160_35 and k141_160_36 and k141_160_37). Rhea 10760, 10761; KEGG R00362; MetaNetX MNXR96731.
- L-Malate + Ubiquinone-8 -> Oxaloacetate + Ubiquinol-8 in the cytosol. Malate dehydrogenase (ubiquinone 8 as acceptor), encoded by k141_110_65. Rhea 29083, 29084; MetaNetX MNXR101440.
- L-Malate + Menaquinone 8 -> Menaquinol 8 + Oxaloacetate in the cytosol. Malate dehydrogenase (menaquinone 8 as acceptor), encoded by k141_110_65. Rhea 29087, 29088; MetaNetX MNXR101441.
- Fumarate + Menaquinol 8 -> Menaquinone 8 + Succinate in the cytosol. Fumarate reductase, encoded by k141_125_22 or (k141_125_22 and k141_125_23) or (k141_125_20 and k141_125_21 and k141_125_22 and k141_125_23) or (k141_209_19 and k141_209_20 and k141_209_21 and k141_209_22). Rhea 29215, 29216; MetaNetX MNXR99637.
- FADH2 + Fumarate -> FAD + Succinate in the cytosol. Succinate dehydrogenase (EC 1.3.5.1), encoded by k141_209_72 or k141_218_118 or k141_43_17 or (k141_125_22 and k141_125_23) or (k141_209_19 and k141_209_21 and k141_209_22) or (k141_125_20 and k141_125_21 and k141_125_22 and k141_125_23). Rhea 30343, 30344; KEGG R00408; MetaNetX MNXR99636.